A KEGG organism pathway
Organism: Lactobacillus acidophilus FSI4 (Prokaryotes > Bacteria > Bacilli > Lactobacillus)
Derived from the reference map by orthology, which does not show that the pathway is active here.

Reactions:
Ammonia => L-Glutamine. ATP + L-Glutamate + Ammonia <=> ADP + Orthophosphate + L-Glutamine (R00253, EC 6.3.1.2). Catalysed by glutamine synthetase: glnA (SD55_1475).

The pathway described above: Nitrogen metabolism - Lactobacillus acidophilus FSI4
KEGG pathway laf00910
Class: Metabolism > Energy metabolism
